A KEGG organism pathway
Organism: Fusarium oxysporum (Eukaryotes > Fungi > Ascomycetes > Sordariomycetes) (part 7 of 10)
Projected from a reference pathway through KEGG orthologs, so not all of it need apply to this organism.

Further reactions
* L-Cysteate <=> 3-Sulfopyruvate. L-Cysteate + 2-Oxoglutarate <=> 3-Sulfopyruvate + L-Glutamate (R02433, EC 2.6.1.1). Catalysed by aspartate aminotransferase, cytoplasmic: FOXG_02529, FOXG_08326, FOXG_10787, FOXG_13157, FOXG_15613, FOXG_16069, FOXG_18864; aspartate aminotransferase, mitochondrial: FOXG_12671.
* Pyruvate <=> Mercaptopyruvate. Mercaptopyruvate + Thioredoxin <=> Hydrogen sulfide + Pyruvate + Thioredoxin disulfide (R03105, EC 2.8.1.2). Catalysed by thiosulfate/3-mercaptopyruvate sulfurtransferase: FOXG_11226.
* 3-Sulfinylpyruvate <=> 3-Sulfino-L-alanine. 3-Sulfino-L-alanine + 2-Oxoglutarate <=> 3-Sulfinylpyruvate + L-Glutamate (R02619, EC 2.6.1.1). Catalysed by aspartate aminotransferase, cytoplasmic: FOXG_02529, FOXG_08326, FOXG_10787, FOXG_13157, FOXG_15613, FOXG_16069, FOXG_18864; aspartate aminotransferase, mitochondrial: FOXG_12671.
* 3-Sulfino-L-alanine <=> L-Cysteine. L-Cysteine + Oxygen <=> 3-Sulfino-L-alanine (R00893, EC 1.13.11.20). Catalysed by cysteine dioxygenase: FOXG_08236, FOXG_13311.
* L-Cysteine + [Enzyme]-cysteine <=> [Enzyme]-S-sulfanylcysteine. [Enzyme]-cysteine + L-Cysteine <=> [Enzyme]-S-sulfanylcysteine + L-Alanine (R07460, EC 2.8.1.7). Catalysed by cysteine desulfurase: FOXG_05357.
* 3-Sulfino-L-alanine <=> Hypotaurine. 3-Sulfino-L-alanine <=> Hypotaurine + CO2 (R02466, EC 4.1.1.15). Catalysed by glutamate decarboxylase: FOXG_01784, FOXG_10235, FOXG_11134.
* Taurine <=> L-Cysteate. L-Cysteate <=> Taurine + CO2 (R01682, EC 4.1.1.15). Catalysed by glutamate decarboxylase: FOXG_01784, FOXG_10235, FOXG_11134.
* Hypotaurine <=> Taurine. Hypotaurine + NADPH + H+ + Oxygen <=> Taurine + NADP+ + H2O (R12959, EC 1.8.1.-). Catalysed by dimethylaniline monooxygenase (N-oxide forming) / hypotaurine monooxygenase: FOXG_01805, FOXG_02839, FOXG_11959, FOXG_13031.
* Pyruvate <=> (R)-Lactate. Pyruvate + (R)-2-Hydroxyglutarate <=> (R)-Lactate + 2-Oxoglutarate (R11593, EC 1.1.99.40). Catalysed by (R)-2-hydroxyglutarate---pyruvate transhydrogenase: FOXG_02132.
* Mercaptopyruvate <=> L-Cysteine. L-Cysteine + 2-Oxoglutarate <=> Mercaptopyruvate + Glutamate (R00896, EC 2.6.1.1). Catalysed by aspartate aminotransferase, cytoplasmic: FOXG_02529, FOXG_08326, FOXG_10787, FOXG_13157, FOXG_15613, FOXG_16069, FOXG_18864; aspartate aminotransferase, mitochondrial: FOXG_12671.
* Phosphoenolpyruvate <=> Pyruvate. Nucleoside triphosphate + Pyruvate <=> NDP + Phosphoenolpyruvate (R02320, EC 2.7.1.40). Catalysed by pyruvate kinase: FOXG_15445.
* Oxaloacetate <=> L-Aspartate. L-Aspartate + H2O + Oxygen <=> Oxaloacetate + Ammonia + Hydrogen peroxide (R00357, EC 1.4.3.2). Catalysed by L-amino-acid oxidase: FOXG_05815, FOXG_15820.
* Glyoxylate <=> Glycolate. Glycolate + NAD+ <=> Glyoxylate + NADH + H+ (R00717, EC 1.1.1.26). Catalysed by glyoxylate reductase: FOXG_07482, FOXG_09272.
* 2-Oxoglutarate <=> Succinyl-CoA. 2-Oxoglutarate + CoA + NAD+ <=> Succinyl-CoA + CO2 + NADH + H+ (R08549, EC 1.2.1.105). Catalysed by 2-oxoglutarate dehydrogenase E1 component: FOXG_12972, FOXG_13932; dihydrolipoyl dehydrogenase: FOXG_08155; 2-oxoglutarate dehydrogenase E2 component (dihydrolipoamide succinyltransferase): FOXG_12890, FOXG_12971.
* trans,trans-Farnesyl diphosphate <=> Squalene. 2 trans,trans-Farnesyl diphosphate + NADPH + H+ <=> Squalene + 2 Diphosphate + NADP+ (R06223, EC 2.5.1.21). Catalysed by farnesyl-diphosphate farnesyltransferase: FOXG_06061.
* Lanosterol <=> 4,4-Dimethyl-5alpha-cholesta-8,14,24-trien-3beta-ol. Lanosterol + 6 Reduced ferredoxin + 6 H+ + 3 Oxygen <=> 4,4-Dimethyl-5alpha-cholesta-8,14,24-trien-3beta-ol + Formate + 6 Oxidized ferredoxin + 4 H2O (R12323, EC 1.14.15.36). Catalysed by sterol 14alpha-demethylase: FOXG_00394, FOXG_11545, FOXG_13138.
* Zymosterol <=> 5alpha-Cholesta-7,24-dien-3beta-ol (R04804, EC 5.3.3.5). Catalysed by cholestenol Delta-isomerase: FOXG_09408, FOXG_12873.
* Desmosterol <=> Cholesterol. Cholesterol + NADP+ <=> Desmosterol + H+ + NADPH (R01457, EC 1.3.1.72). Catalysed by Delta24-sterol reductase: FOXG_05977, FOXG_07585.
* 7-Dehydrodesmosterol <=> 7-Dehydrocholesterol. 7-Dehydrodesmosterol + NADPH + H+ <=> 7-Dehydrocholesterol + NADP+ (R07507, EC 1.3.1.72). Catalysed by Delta24-sterol reductase: FOXG_05977, FOXG_07585.
* Succinate semialdehyde <=> 2,4-Dihydroxyhept-2-enedioate. Succinate semialdehyde + Pyruvate <=> 2,4-Dihydroxyhept-2-enedioate (R01647, EC 4.1.2.52). Catalysed by 4-hydroxy-2-oxoheptanedioate aldolase: FOXG_00168, FOXG_02530, FOXG_04635, FOXG_11671.
* Lathosterol <=> 5alpha-Cholesta-7,24-dien-3beta-ol. Lathosterol + NADP+ <=> 5alpha-Cholesta-7,24-dien-3beta-ol + NADPH + H+ (R05703, EC 1.3.1.72). Catalysed by Delta24-sterol reductase: FOXG_05977, FOXG_07585.
* 2-Methylpropanoyl-CoA <=> 2-Methylprop-2-enoyl-CoA. 2-Methylpropanoyl-CoA + Acceptor <=> 2-Methylprop-2-enoyl-CoA + Reduced acceptor (R02661, EC 1.3.8.5, 1.3.8.7). Catalysed by acyl-CoA dehydrogenase: FOXG_07887, FOXG_12893, FOXG_12977, FOXG_15194; short-chain 2-methylacyl-CoA dehydrogenase: FOXG_08409.
* 2-Methylprop-2-enoyl-CoA <=> (S)-3-Hydroxyisobutyryl-CoA. 2-Methylprop-2-enoyl-CoA + H2O <=> (S)-3-Hydroxyisobutyryl-CoA (R04224, EC 4.2.1.17). Catalysed by enoyl-CoA hydratase: FOXG_01408, FOXG_02126, FOXG_13406.
* (S)-3-Hydroxyisobutyryl-CoA <=> (S)-3-Hydroxyisobutyrate. (S)-3-Hydroxyisobutyryl-CoA + H2O <=> CoA + (S)-3-Hydroxyisobutyrate (R05064, EC 3.1.2.4). Catalysed by 3-hydroxyisobutyryl-CoA hydrolase: FOXG_01788.
* (S)-3-Hydroxyisobutyrate <=> (S)-Methylmalonate semialdehyde. (S)-3-Hydroxyisobutyrate + NAD+ <=> (S)-Methylmalonate semialdehyde + NADH + H+ (R05066, EC 1.1.1.31). Catalysed by 3-hydroxyisobutyrate/3-hydroxypropionate dehydrogenase: FOXG_08423, FOXG_10918, FOXG_12981, FOXG_13122.
* (S)-Methylmalonate semialdehyde <=> Propanoyl-CoA. (S)-Methylmalonate semialdehyde + CoA + NAD+ <=> Propanoyl-CoA + CO2 + NADH + H+ (R00935, EC 1.2.1.27). Catalysed by malonate-semialdehyde dehydrogenase (acetylating) / methylmalonate-semialdehyde dehydrogenase: FOXG_00566, FOXG_04540.
* (S)-Methylmalonate semialdehyde <=> Methylmalonate. (S)-Methylmalonate semialdehyde + NAD+ + H2O <=> Methylmalonate + NADH + H+ (R03869, EC 1.2.1.3). Catalysed by aldehyde dehydrogenase (NAD+): FOXG_00928, FOXG_01338, FOXG_03898, FOXG_04303, FOXG_07417, FOXG_07463, FOXG_08998, FOXG_10011, FOXG_10755, FOXG_11443, FOXG_16962, FOXG_16973, FOXG_17238.
* (S)-Methylmalonate semialdehyde <=> L-3-Aminoisobutanoate. L-3-Aminoisobutanoate + 2-Oxoglutarate <=> (S)-Methylmalonate semialdehyde + L-Glutamate (R04188, EC 2.6.1.22). Catalysed by 4-aminobutyrate aminotransferase / (S)-3-amino-2-methylpropionate transaminase: FOXG_02078, FOXG_09337.
* 2-Methylpropanoyl-CoA <=> [Dihydrolipoyllysine-residue (2-methylpropanoyl)transferase] S-(2-methylpropanoyl)dihydrolipoyllysine. 2-Methylpropanoyl-CoA + Enzyme N6-(dihydrolipoyl)lysine <=> CoA + [Dihydrolipoyllysine-residue (2-methylpropanoyl)transferase] S-(2-methylpropanoyl)dihydrolipoyllysine (R02662, EC 2.3.1.168). Catalysed by 2-oxoisovalerate dehydrogenase E2 component (dihydrolipoyl transacylase): FOXG_00374.
* (9Z,12Z,15Z)-Octadecatrienoic acid <=> Phosphatidylcholine. Phosphatidylcholine + H2O <=> 1-Acyl-sn-glycero-3-phosphocholine + (9Z,12Z,15Z)-Octadecatrienoic acid (R07859, EC 3.1.1.4). Catalysed by TAG lipase / steryl ester hydrolase / phospholipase A2 / LPA acyltransferase: FOXG_15405; cytosolic phospholipase A2: FOXG_04155, FOXG_10088.
* Phosphatidylcholine <=> Phosphatidate. Phosphatidylcholine + H2O <=> Phosphatidate + Choline (R01310, EC 3.1.4.4). Catalysed by phospholipase D1/2: FOXG_04151, FOXG_05506, FOXG_08534.
* Phenylpyruvate <=> 2-Hydroxyphenylacetate. Phenylpyruvate + Oxygen <=> 2-Hydroxyphenylacetate + CO2 (R01372, EC 1.13.11.27). Catalysed by 4-hydroxyphenylpyruvate dioxygenase: FOXG_07706, FOXG_16770, FOXG_17732.
* L-Phenylalanine <=> Phenylpyruvate. L-Phenylalanine + H2O + Oxygen <=> Phenylpyruvate + Ammonia + Hydrogen peroxide (R00689, EC 1.4.3.2). Catalysed by L-amino-acid oxidase: FOXG_05815, FOXG_15820.
* 2-Phenylacetamide <=> Phenylacetic acid. 2-Phenylacetamide + H2O <=> Phenylacetic acid + Ammonia (R02540, EC 3.5.1.4). Catalysed by amidase: FOXG_00659, FOXG_02727, FOXG_05091, FOXG_05895, FOXG_08736, FOXG_08908, FOXG_08994, FOXG_09812, FOXG_11632, FOXG_11695, FOXG_11869, FOXG_12129, FOXG_12357, FOXG_12412, FOXG_13257, FOXG_13271, FOXG_14125, FOXG_14336, FOXG_14563, FOXG_14654, FOXG_15144, FOXG_15313, FOXG_15338, FOXG_17217, FOXG_17385, FOXG_17434, FOXG_17510.
* 2,5-Dihydroxybenzoate <=> Maleylpyruvate. 2,5-Dihydroxybenzoate + Oxygen <=> Maleylpyruvate (R02656, EC 1.13.11.4). Catalysed by gentisate 1,2-dioxygenase: FOXG_04724, FOXG_09621.
* 3-Fumarylpyruvate <=> Fumarate + Pyruvate. 3-Fumarylpyruvate + H2O <=> Fumarate + Pyruvate (R01085, EC 3.7.1.5). Catalysed by acylpyruvate hydrolase: FOXG_01750.
* Phenylacetic acid <=> 2-Hydroxyphenylacetate. Phenylacetic acid + [Reduced NADPH---hemoprotein reductase] + Oxygen <=> 2-Hydroxyphenylacetate + [Oxidized NADPH---hemoprotein reductase] + H2O (R05487, EC 1.14.14.54). Catalysed by phenylacetate 2-hydroxylase: FOXG_09779.
* L-Phenylalanine <=> 2-Phenylacetamide. L-Phenylalanine + Oxygen <=> 2-Phenylacetamide + CO2 (R00698, EC 1.11.1.21). Catalysed by catalase-peroxidase: FOXG_12260, FOXG_14234, FOXG_17106, FOXG_17130, FOXG_17180.
* L-Phenylalanine <=> Phenethylamine. L-Phenylalanine <=> Phenethylamine + CO2 (R00699, EC 4.1.1.28). Catalysed by aromatic-L-amino-acid/L-tryptophan decarboxylase: FOXG_06362.
* L-Tyrosine + 3,4-Dihydroxy-L-phenylalanine <=> Dopaquinone. 3,4-Dihydroxy-L-phenylalanine + L-Tyrosine + Oxygen <=> Dopaquinone + 3,4-Dihydroxy-L-phenylalanine + H2O (R02078, EC 1.14.18.1). Catalysed by tyrosinase: FOXG_04315, FOXG_04561, FOXG_05674, FOXG_06218, FOXG_07401, FOXG_09259, FOXG_13704, FOXG_16885, FOXG_16980, FOXG_18401, FOXG_20392.
* Mandelonitrile <=> Prunasin. Prunasin + H2O <=> Mandelonitrile + D-Glucose (R02558, EC 3.2.1.21). Catalysed by beta-glucosidase: FOXG_02142, FOXG_05597, FOXG_12993, FOXG_13254; beta-glucosidase: FOXG_01101, FOXG_01313, FOXG_01365, FOXG_02349, FOXG_02555, FOXG_02734, FOXG_05708, FOXG_05772, FOXG_09125, FOXG_09571, FOXG_09624, FOXG_09849, FOXG_10148, FOXG_10604, FOXG_10818, FOXG_11801, FOXG_12092, FOXG_12336, FOXG_12989, FOXG_13018, FOXG_13264, FOXG_14550, FOXG_15257, FOXG_17136, FOXG_17167, FOXG_18506.
* Prunasin <=> Amygdalin. Prunasin + D-Glucose <=> Amygdalin + H2O (R02985, EC 3.2.1.21). Catalysed by beta-glucosidase: FOXG_02142, FOXG_05597, FOXG_12993, FOXG_13254; beta-glucosidase: FOXG_01101, FOXG_01313, FOXG_01365, FOXG_02349, FOXG_02555, FOXG_02734, FOXG_05708, FOXG_05772, FOXG_09125, FOXG_09571, FOXG_09624, FOXG_09849, FOXG_10148, FOXG_10604, FOXG_10818, FOXG_11801, FOXG_12092, FOXG_12336, FOXG_12989, FOXG_13018, FOXG_13264, FOXG_14550, FOXG_15257, FOXG_17136, FOXG_17167, FOXG_18506.
* Caffeate <=> Caffeoyl-CoA. ATP + Caffeate + CoA <=> AMP + Diphosphate + Caffeoyl-CoA (R01943, EC 6.2.1.12). Catalysed by 4-coumarate--CoA ligase: FOXG_05146, FOXG_09575, FOXG_11904, FOXG_15195, FOXG_17600, FOXG_22793.
* Isoquercitrin <=> Rutin. Rutin + H2O <=> Isoquercitrin + beta-L-Rhamnose (R13063, EC 3.2.1.40). Catalysed by alpha-L-rhamnosidase: FOXG_04665, FOXG_04792, FOXG_04947, FOXG_10845, FOXG_11916, FOXG_13192, FOXG_15252, FOXG_15491, FOXG_15493, FOXG_17228.
* Quercetin <=> Isoquercitrin. Isoquercitrin + H2O <=> Quercetin + beta-D-Glucose (R13065, EC 3.2.1.21). Catalysed by beta-glucosidase: FOXG_01101, FOXG_01313, FOXG_01365, FOXG_02349, FOXG_02555, FOXG_02734, FOXG_05708, FOXG_05772, FOXG_09125, FOXG_09571, FOXG_09624, FOXG_09849, FOXG_10148, FOXG_10604, FOXG_10818, FOXG_11801, FOXG_12092, FOXG_12336, FOXG_12989, FOXG_13018, FOXG_13264, FOXG_14550, FOXG_15257, FOXG_17136, FOXG_17167, FOXG_18506.
* Ferulate <=> Feruloyl-CoA. ATP + Ferulate + CoA <=> AMP + Diphosphate + Feruloyl-CoA (R02194, EC 6.2.1.12). Catalysed by 4-coumarate--CoA ligase: FOXG_05146, FOXG_09575, FOXG_11904, FOXG_15195, FOXG_17600, FOXG_22793.
* Sinapate <=> Sinapoyl-CoA. ATP + Sinapate + CoA <=> AMP + Diphosphate + Sinapoyl-CoA (R02221, EC 6.2.1.12). Catalysed by 4-coumarate--CoA ligase: FOXG_05146, FOXG_09575, FOXG_11904, FOXG_15195, FOXG_17600, FOXG_22793.
* 5-Hydroxyferulic acid <=> 5-Hydroxyferuloyl-CoA. 5-Hydroxyferulic acid + CoA + ATP <=> 5-Hydroxyferuloyl-CoA + AMP + Diphosphate (R06583, EC 6.2.1.12). Catalysed by 4-coumarate--CoA ligase: FOXG_05146, FOXG_09575, FOXG_11904, FOXG_15195, FOXG_17600, FOXG_22793.
* 4-Coumaryl alcohol <=> p-Hydroxyphenyl lignin (R04007, EC 1.11.1.21). Catalysed by catalase-peroxidase: FOXG_12260, FOXG_14234, FOXG_17106, FOXG_17130, FOXG_17180.
* Coniferyl alcohol <=> Guaiacyl lignin (R02596, EC 1.11.1.21). Catalysed by catalase-peroxidase: FOXG_12260, FOXG_14234, FOXG_17106, FOXG_17130, FOXG_17180.
* Sinapyl alcohol <=> Syringyl lignin (R03919, EC 1.11.1.21). Catalysed by catalase-peroxidase: FOXG_12260, FOXG_14234, FOXG_17106, FOXG_17130, FOXG_17180.
* cis-Aconitate <=> Itaconate. cis-Aconitate <=> Itaconate + CO2 (R02243, EC 4.1.1.6). Catalysed by aconitate decarboxylase: FOXG_00484.
* D-Ribulose 5-phosphate <=> D-Ribulose. ATP + D-Ribulose <=> ADP + D-Ribulose 5-phosphate (R01526, EC 2.7.1.47). Catalysed by D-ribulokinase: FOXG_11284.
* GMP <=> GDP. GDP + H2O <=> GMP + Orthophosphate (R00328, EC 3.6.1.5). Catalysed by Golgi apyrase: FOXG_11355.
* GDP <=> GTP. GTP + H2O <=> GDP + Orthophosphate (R00335, EC 3.6.1.5). Catalysed by Golgi apyrase: FOXG_11355.
* Guanosine 3'-diphosphate 5'-triphosphate <=> Guanosine 3',5'-bis(diphosphate). Guanosine 3'-diphosphate 5'-triphosphate + H2O <=> Guanosine 3',5'-bis(diphosphate) + Orthophosphate (R03409, EC 3.6.1.11). Catalysed by exopolyphosphatase: FOXG_09181.
* GDP <=> GTP. GTP + Pyruvate <=> GDP + Phosphoenolpyruvate (R00430, EC 2.7.1.40). Catalysed by pyruvate kinase: FOXG_15445.
* GTP <=> 3',5'-Cyclic GMP. GTP <=> 3',5'-Cyclic GMP + Diphosphate (R00434, EC 4.6.1.1). Catalysed by adenylate cyclase: FOXG_00154.
* Xanthosine 5'-phosphate <=> Xanthosine. Xanthosine 5'-phosphate + H2O <=> Xanthosine + Orthophosphate (R02719, EC 3.1.3.5). Catalysed by 5'/3'-nucleotidase: FOXG_21887.
* 1,7-Dimethylxanthine <=> 1,7-Dimethyluric acid. 1,7-Dimethylxanthine + Oxygen + H2O <=> 1,7-Dimethyluric acid + Hydrogen peroxide (R07977, EC 1.17.3.2). Catalysed by xanthine dehydrogenase/oxidase: FOXG_11147, FOXG_15354.
* dGTP <=> dGMP. dGTP + H2O <=> dGMP + Diphosphate (R01855, EC 3.6.1.-). Catalysed by XTP/dITP diphosphohydrolase: FOXG_01422, FOXG_14510.
* Deoxyguanosine <=> dGMP. dGMP + H2O <=> Deoxyguanosine + Orthophosphate (R01968, EC 3.1.3.5, 3.1.3.89). Catalysed by 5'/3'-nucleotidase: FOXG_21887; 5'-deoxynucleotidase: FOXG_03122, FOXG_09219, FOXG_14280.
* Dihydrofolate <=> Folate. Dihydrofolate + NAD+ <=> Folate + NADH + H+ (R02235, EC 1.5.1.3). Catalysed by dihydrofolate reductase: FOXG_02192.
* Folate <=> Tetrahydrofolate. Tetrahydrofolate + 2 NAD+ <=> Folate + 2 NADH + 2 H+ (R00937, EC 1.5.1.3). Catalysed by dihydrofolate reductase: FOXG_02192.
* Tetrahydrofolate <=> 10-Formyltetrahydrofolate. 10-Formyltetrahydrofolate + H2O <=> Formate + Tetrahydrofolate (R00944, EC 3.5.1.10). Catalysed by formyltetrahydrofolate deformylase: FOXG_09037.
* 5,10-Methylenetetrahydrofolate <=> 5-Methyltetrahydrofolate. 5-Methyltetrahydrofolate + NADP+ <=> 5,10-Methylenetetrahydrofolate + NADPH + H+ (R01224, EC 1.5.1.53). Catalysed by methylenetetrahydrofolate reductase (NADPH): FOXG_01673, FOXG_06273.
* Folinic acid <=> 5,10-Methenyltetrahydrofolate. ATP + Folinic acid + H+ <=> ADP + Orthophosphate + 5,10-Methenyltetrahydrofolate (R02301, EC 6.3.3.2). Catalysed by 5-formyltetrahydrofolate cyclo-ligase: FOXG_08279.
* Tetrahydrofolate <=> 10-Formyltetrahydrofolate. L-Methionyl-tRNA + 10-Formyltetrahydrofolate <=> Tetrahydrofolate + N-Formylmethionyl-tRNA (R03940, EC 2.1.2.9). Catalysed by methionyl-tRNA formyltransferase: FOXG_05260.
* Tetrahydrofolate <=> 5,10-Methenyltetrahydrofolate. 5'-Phosphoribosylglycinamide + 5,10-Methenyltetrahydrofolate + H2O <=> 5'-Phosphoribosyl-N-formylglycinamide + Tetrahydrofolate (R04326, EC 2.1.2.2). Catalysed by phosphoribosylglycinamide formyltransferase: FOXG_03225.
* Folate <=> Tetrahydrofolate. Tetrahydrofolate + 2 NADP+ <=> Folate + 2 NADPH + 2 H+ (R00940, EC 1.5.1.3). Catalysed by dihydrofolate reductase: FOXG_02192.
* Dihydrofolate <=> Folate. Dihydrofolate + NADP+ <=> Folate + NADPH + H+ (R02236, EC 1.5.1.3). Catalysed by dihydrofolate reductase: FOXG_02192.
* L-Methionine <=> 4-Methylthio-2-oxobutanoic acid. L-Methionine + H2O + Oxygen <=> 4-Methylthio-2-oxobutanoic acid + Ammonia + Hydrogen peroxide (R00648, EC 1.4.3.2). Catalysed by L-amino-acid oxidase: FOXG_05815, FOXG_15820.
* Thiosulfate <=> Sulfite. Thiosulfate + Cyanide ion <=> Sulfite + Thiocyanate (R01931, EC 2.8.1.1). Catalysed by thiosulfate/3-mercaptopyruvate sulfurtransferase: FOXG_11226.
* Sulfate <=> Adenylyl sulfate. ADP + Sulfate <=> Orthophosphate + Adenylyl sulfate (R00530, EC 2.7.7.5). Catalysed by sulfate adenylyltransferase (ADP) / ATP adenylyltransferase: FOXG_02345.
* Adenylyl sulfate <=> P1,P4-Bis(5'-adenosyl)tetraphosphate. Adenylyl sulfate + ATP <=> Sulfate + P1,P4-Bis(5'-adenosyl)tetraphosphate (R01618, EC 2.7.7.53). Catalysed by sulfate adenylyltransferase (ADP) / ATP adenylyltransferase: FOXG_02345.
* ADP <=> AMP. ADP + H2O <=> AMP + Orthophosphate (R00122, EC 3.6.1.5). Catalysed by Golgi apyrase: FOXG_11355.
* AMP <=> Adenosine. ATP + Adenosine <=> ADP + AMP (R00185, EC 2.7.1.20). Catalysed by adenosine kinase: FOXG_01888.
* AMP <=> Adenine. AMP + Diphosphate <=> Adenine + 5-Phospho-alpha-D-ribose 1-diphosphate (R00190, EC 2.4.2.7). Catalysed by adenine phosphoribosyltransferase: FOXG_01052.
* P1,P4-Bis(5'-adenosyl)tetraphosphate <=> ADP. ADP + ATP <=> Orthophosphate + P1,P4-Bis(5'-adenosyl)tetraphosphate (R00126, EC 2.7.7.53). Catalysed by sulfate adenylyltransferase (ADP) / ATP adenylyltransferase: FOXG_02345.
* ATP <=> 3',5'-Cyclic AMP. ATP <=> 3',5'-Cyclic AMP + Diphosphate (R00089, EC 4.6.1.1). Catalysed by adenylate cyclase: FOXG_00154.
* dATP <=> dADP. dATP + Pyruvate <=> dADP + Phosphoenolpyruvate (R01138, EC 2.7.1.40). Catalysed by pyruvate kinase: FOXG_15445.
* dADP <=> dAMP. ATP + dAMP <=> ADP + dADP (R01547, EC 2.7.4.3). Catalysed by adenylate kinase: FOXG_12661; adenylate kinase: FOXG_01423.
* dAMP <=> Deoxyadenosine. dAMP + H2O <=> Deoxyadenosine + Orthophosphate (R02088, EC 3.1.3.5, 3.1.3.89). Catalysed by 5'/3'-nucleotidase: FOXG_21887; 5'-deoxynucleotidase: FOXG_03122, FOXG_09219, FOXG_14280.
* Deoxyadenosine <=> Deoxyinosine. Deoxyadenosine + H2O <=> Deoxyinosine + Ammonia (R02556, EC 3.5.4.4). Catalysed by adenosine deaminase: FOXG_10730; adenosine deaminase CECR1: FOXG_05198, FOXG_08182, FOXG_20408.
* Sulfite <=> Sulfate. Sulfite + Oxygen + H2O <=> Sulfate + Hydrogen peroxide (R00533, EC 1.8.3.1). Catalysed by sulfite oxidase: FOXG_03913, FOXG_15463, FOXG_16837.
* Hydrogen sulfide <=> S-Sulfanylglutathione. Hydrogen sulfide + Glutathione + Quinone <=> S-Sulfanylglutathione + Hydroquinone (R11929, EC 1.8.5.8). Catalysed by eukaryotic sulfide quinone oxidoreductase: FOXG_09969.
* L-Methionine <=> L-Methionine S-oxide. L-Methionine + Thioredoxin disulfide + H2O <=> L-Methionine S-oxide + Thioredoxin (R02025, EC 1.8.4.14). Catalysed by L-methionine (R)-S-oxide reductase: FOXG_05423.
* 1-(5'-Phosphoribosyl)-5-amino-4-imidazolecarboxamide <=> 5-Amino-4-imidazolecarboxyamide. 1-(5'-Phosphoribosyl)-5-amino-4-imidazolecarboxamide + Diphosphate <=> 5-Amino-4-imidazolecarboxyamide + 5-Phospho-alpha-D-ribose 1-diphosphate (R04378, EC 2.4.2.7). Catalysed by adenine phosphoribosyltransferase: FOXG_01052.
* Hypoxanthine <=> Adenine. Adenine + H2O <=> Hypoxanthine + Ammonia (R01244, EC 3.5.4.2). Catalysed by adenine deaminase: FOXG_11141.
* Dimethylallyl diphosphate <=> tRNA containing 6-isopentenyladenosine. Dimethylallyl diphosphate + tRNA adenine <=> Diphosphate + tRNA containing 6-isopentenyladenosine (R01122, EC 2.5.1.75). Catalysed by tRNA dimethylallyltransferase: FOXG_09080.
* 3-Methyl-2-oxobutanoic acid <=> [Dihydrolipoyllysine-residue (2-methylpropanoyl)transferase] S-(2-methylpropanoyl)dihydrolipoyllysine. 3-Methyl-2-oxobutanoic acid + Enzyme N6-(lipoyl)lysine <=> [Dihydrolipoyllysine-residue (2-methylpropanoyl)transferase] S-(2-methylpropanoyl)dihydrolipoyllysine + CO2 (R01701, EC 1.2.4.4). Catalysed by 2-oxoisovalerate dehydrogenase E1 component subunit alpha: FOXG_06001; 2-oxoisovalerate dehydrogenase E1 component subunit beta: FOXG_03178.
* 2-Oxobutanoate <=> 2-(alpha-Hydroxypropyl)thiamine diphosphate. 2-Oxobutanoate + Thiamin diphosphate <=> 2-(alpha-Hydroxypropyl)thiamine diphosphate + CO2 (R10996, EC 1.2.4.4). Catalysed by 2-oxoisovalerate dehydrogenase E1 component subunit alpha: FOXG_06001; 2-oxoisovalerate dehydrogenase E1 component subunit beta: FOXG_03178.
* 2-(alpha-Hydroxypropyl)thiamine diphosphate <=> Enzyme N6-(S-propyldihydrolipoyl)lysine. 2-(alpha-Hydroxypropyl)thiamine diphosphate + Enzyme N6-(lipoyl)lysine <=> Enzyme N6-(S-propyldihydrolipoyl)lysine + Thiamin diphosphate (R10997, EC 1.2.4.4). Catalysed by 2-oxoisovalerate dehydrogenase E1 component subunit alpha: FOXG_06001; 2-oxoisovalerate dehydrogenase E1 component subunit beta: FOXG_03178.
* (S)-3-Methyl-2-oxopentanoic acid <=> [Dihydrolipoyllysine-residue (2-methylpropanoyl)transferase] S-(2-methylbutanoyl)dihydrolipoyllysine. (S)-3-Methyl-2-oxopentanoic acid + Enzyme N6-(lipoyl)lysine <=> [Dihydrolipoyllysine-residue (2-methylpropanoyl)transferase] S-(2-methylbutanoyl)dihydrolipoyllysine + CO2 (R04225, EC 1.2.4.4). Catalysed by 2-oxoisovalerate dehydrogenase E1 component subunit alpha: FOXG_06001; 2-oxoisovalerate dehydrogenase E1 component subunit beta: FOXG_03178.
* (S)-2-Methylbutanoyl-CoA <=> [Dihydrolipoyllysine-residue (2-methylpropanoyl)transferase] S-(2-methylbutanoyl)dihydrolipoyllysine. (S)-2-Methylbutanoyl-CoA + Enzyme N6-(dihydrolipoyl)lysine <=> CoA + [Dihydrolipoyllysine-residue (2-methylpropanoyl)transferase] S-(2-methylbutanoyl)dihydrolipoyllysine (R03174, EC 2.3.1.168). Catalysed by 2-oxoisovalerate dehydrogenase E2 component (dihydrolipoyl transacylase): FOXG_00374.
* D-Fructose <=> D-Fructose 6-phosphate. ATP + D-Fructose <=> ADP + D-Fructose 6-phosphate (R00760, EC 2.7.1.1). Catalysed by hexokinase: FOXG_00556, FOXG_02600, FOXG_03031, FOXG_03194, FOXG_12010.
* D-Fructose 1-phosphate <=> Glycerone phosphate. D-Fructose 1-phosphate <=> Glycerone phosphate + D-Glyceraldehyde (R02568, EC 4.1.2.13). Catalysed by fructose-bisphosphate aldolase, class II: FOXG_04326, FOXG_04499, FOXG_10275, FOXG_11938.
* alpha-D-Glucose <=> beta-D-Glucose (R01602, EC 5.1.3.3). Catalysed by aldose 1-epimerase: FOXG_04532, FOXG_07768.
* beta-D-Glucose <=> beta-D-Glucose 6-phosphate. ATP + beta-D-Glucose <=> ADP + beta-D-Glucose 6-phosphate (R01600, EC 2.7.1.1). Catalysed by hexokinase: FOXG_00556, FOXG_02600, FOXG_03031, FOXG_03194, FOXG_12010.
* alpha-D-Glucose <=> Dextrin. Dextrin + H2O <=> D-Glucose + Dextrin (R01791, EC 3.2.1.10, 3.2.1.3). Catalysed by glucoamylase: FOXG_08027, FOXG_13566; oligo-1,6-glucosidase: FOXG_04865, FOXG_07431, FOXG_08942, FOXG_11814, FOXG_14959, FOXG_17586.
* CMP <=> Cytidine. CMP + H2O <=> Cytidine + Orthophosphate (R00511, EC 3.1.3.5). Catalysed by 5'/3'-nucleotidase: FOXG_21887.
* Uridine <=> Uracil. Uridine + H2O <=> Uracil + D-Ribose (R01080, EC 3.2.2.3). Catalysed by uridine nucleosidase: FOXG_00354.
* Malonate <=> Malonyl-CoA. ATP + Malonate + CoA <=> AMP + Diphosphate + Malonyl-CoA (R12300, EC 6.2.1.76, 6.2.1.-). Catalysed by malonyl-CoA/methylmalonyl-CoA synthetase: FOXG_01171, FOXG_07378, FOXG_15314.
* Uracil <=> Pseudouridine 5'-phosphate. Uracil + D-Ribose 5-phosphate <=> Pseudouridine 5'-phosphate + H2O (R01055, EC 4.2.1.70). Catalysed by pseudouridylate synthase / pseudouridine kinase: FOXG_00570.
* CMP <=> Cytidine. ATP + Cytidine <=> ADP + CMP (R00513, EC 2.7.1.48). Catalysed by uridine kinase: FOXG_10436.
* CMP <=> Cytidine. UTP + Cytidine <=> UDP + CMP (R00516). Catalysed by uridine kinase: FOXG_10436.
* CMP <=> Cytidine. GTP + Cytidine <=> GDP + CMP (R00517, EC 2.7.1.48). Catalysed by uridine kinase: FOXG_10436.
* CMP <=> Cytidine. dATP + Cytidine <=> dADP + CMP (R01548). Catalysed by uridine kinase: FOXG_10436.
* CMP <=> Cytidine. dGTP + Cytidine <=> dGDP + CMP (R02091). Catalysed by uridine kinase: FOXG_10436.
* CMP <=> Cytidine. dCTP + Cytidine <=> dCDP + CMP (R02371). Catalysed by uridine kinase: FOXG_10436.
* CMP <=> Cytidine. dUTP + Cytidine <=> dUDP + CMP (R02372). Catalysed by uridine kinase: FOXG_10436.
* CTP <=> CDP. CTP + H2O <=> CDP + Orthophosphate (R00569, EC 3.6.1.5). Catalysed by Golgi apyrase: FOXG_11355.
* CDP <=> CMP. ATP + CMP <=> ADP + CDP (R00512, EC 2.7.4.14). Catalysed by UMP-CMP kinase: FOXG_01677.
* CDP <=> CMP. CDP + H2O <=> CMP + Orthophosphate (R00514, EC 3.6.1.5). Catalysed by Golgi apyrase: FOXG_11355.
* UTP <=> UDP. UTP + H2O <=> UDP + Orthophosphate (R00159, EC 3.6.1.5). Catalysed by Golgi apyrase: FOXG_11355.
* dUDP <=> dUMP. ATP + dUMP <=> ADP + dUDP (R02098, EC 2.7.4.9). Catalysed by dTMP kinase: FOXG_09036.
* dUMP <=> dCMP. dCMP + H2O <=> dUMP + Ammonia (R01663, EC 3.5.4.12). Catalysed by dCMP deaminase: FOXG_05142.
* D-Proline <=> 1-Pyrroline-2-carboxylate. D-Proline + Oxygen <=> 1-Pyrroline-2-carboxylate + Hydrogen peroxide (R02894, EC 1.4.3.3). Catalysed by D-amino-acid oxidase: FOXG_04878, FOXG_08416, FOXG_10198, FOXG_10896, FOXG_10976, FOXG_12043, FOXG_13789, FOXG_15614, FOXG_16070, FOXG_16965.
* Cadaverine <=> 5-Aminopentanal. Cadaverine + H2O + Oxygen <=> 5-Aminopentanal + Ammonia + Hydrogen peroxide (R06740, EC 1.4.3.21). Catalysed by primary-amine oxidase: FOXG_03900, FOXG_07443, FOXG_07464, FOXG_09943, FOXG_10711, FOXG_10821, FOXG_12247, FOXG_13026, FOXG_13316, FOXG_14339, FOXG_15141, FOXG_16935, FOXG_16995.
* (S)-2,3,4,5-Tetrahydropyridine-2-carboxylate <=> L-Pipecolate. L-Pipecolate + Oxygen <=> (S)-2,3,4,5-Tetrahydropyridine-2-carboxylate + Hydrogen peroxide (R02204, EC 1.5.3.7). Catalysed by sarcosine oxidase / L-pipecolate oxidase: FOXG_02425, FOXG_03260, FOXG_03800, FOXG_09201, FOXG_10102, FOXG_12148, FOXG_12320, FOXG_13536, FOXG_16922.
* D-Serine <=> Pyruvate. D-Serine <=> Pyruvate + Ammonia (R00221, EC 4.3.1.18). Catalysed by D-serine ammonia-lyase: FOXG_10900, FOXG_15739, FOXG_20295.
* L-Serine <=> Dehydroalanine. L-Serine <=> Dehydroalanine + H2O (R00590, EC 4.3.1.17). Catalysed by L-serine/L-threonine ammonia-lyase: FOXG_01638.
* L-Serine <=> L-Cysteine. L-Serine + Hydrogen sulfide <=> L-Cysteine + H2O (R00891, EC 4.2.1.22). Catalysed by cystathionine beta-synthase: FOXG_02418.
* L-Serine <=> 5,10-Methylenetetrahydromethanopterin. L-Serine + 5,6,7,8-Tetrahydromethanopterin <=> 5,10-Methylenetetrahydromethanopterin + Glycine + H2O (R09099, EC 2.1.2.1). Catalysed by glycine hydroxymethyltransferase: FOXG_03471, FOXG_05554, FOXG_08042.
* UDP-N-acetyl-alpha-D-glucosamine <=> Chitin. UDP-N-acetyl-alpha-D-glucosamine + Chitin <=> UDP + Chitin (R02335, EC 2.4.1.16). Catalysed by chitin synthase: FOXG_00113, FOXG_02410, FOXG_04162, FOXG_04163, FOXG_04179, FOXG_05078, FOXG_10443, FOXG_12345, FOXG_14635, FOXG_19023, FOXG_20543.
* Chitin <=> N-Acetyl-D-glucosamine. Chitin + H2O <=> N-Acetyl-D-glucosamine + Chitin (R01206, EC 3.2.1.14, 3.2.1.231). Catalysed by chitinase: FOXG_00277, FOXG_00921, FOXG_03402, FOXG_06883, FOXG_09583, FOXG_10034, FOXG_10827, FOXG_11492, FOXG_12492, FOXG_12653, FOXG_12882, FOXG_14047, FOXG_14329, FOXG_14840, FOXG_15151, FOXG_15329, FOXG_16128, FOXG_16251, FOXG_17257, FOXG_22639, FOXG_22648; exo-chitodextrinase (reducing end): FOXG_15473.
* Chitosan <=> D-Glucosaminide. Chitosan + H2O <=> D-Glucosaminide + Chitosan (R02833, EC 3.2.1.132). Catalysed by chitosanase: FOXG_02920.
* Chitin <=> Chitobiose. Chitin + H2O <=> Chitobiose + Chitin (R02334, EC 3.2.1.14). Catalysed by chitinase: FOXG_00277, FOXG_00921, FOXG_03402, FOXG_06883, FOXG_09583, FOXG_10034, FOXG_10827, FOXG_11492, FOXG_12492, FOXG_12653, FOXG_12882, FOXG_14047, FOXG_14329, FOXG_14840, FOXG_15151, FOXG_15329, FOXG_16128, FOXG_16251, FOXG_17257, FOXG_22639, FOXG_22648.
* Chitobiose <=> N-Acetyl-D-glucosamine. Chitobiose + H2O <=> 2 N-Acetyl-D-glucosamine (R00022, EC 3.2.1.52). Catalysed by beta-N-acetylhexosaminidase: FOXG_03198; hexosaminidase: FOXG_00102, FOXG_10867, FOXG_12895, FOXG_17226.
* Uroporphyrinogen I <=> Coproporphyrinogen I. Uroporphyrinogen I <=> Coproporphyrinogen I + 4 CO2 (R04972, EC 4.1.1.37). Catalysed by uroporphyrinogen decarboxylase: FOXG_17784.
* Heme <=> Cytochrome c. Cytochrome c <=> Apocytochrome c + Heme (R02480, EC 4.4.1.17). Catalysed by cytochrome c heme-lyase: FOXG_03436, FOXG_04974.
* Heme <=> Heme O. Heme + H2O + trans,trans-Farnesyl diphosphate <=> Heme O + Diphosphate (R07411, EC 2.5.1.141). Catalysed by heme o synthase: FOXG_15419.
* Heme O <=> Heme A. Heme O + H2O + 2 Acceptor <=> Heme A + 2 Reduced acceptor (R07412, EC 1.17.99.9). Catalysed by heme a synthase: FOXG_03017.
* L-Proline <=> Hydroxyproline. L-Proline + 2-Oxoglutarate + Oxygen <=> Hydroxyproline + Succinate + CO2 (R01252, EC 1.14.11.2). Catalysed by prolyl 4-hydroxylase: FOXG_09426.
* Hydroxyproline <=> L-1-Pyrroline-3-hydroxy-5-carboxylate. Hydroxyproline + NAD+ <=> L-1-Pyrroline-3-hydroxy-5-carboxylate + NADH + H+ (R03291, EC 1.5.1.2). Catalysed by pyrroline-5-carboxylate reductase: FOXG_02162, FOXG_11752, FOXG_12151.
* Hydroxyproline <=> L-1-Pyrroline-3-hydroxy-5-carboxylate. Hydroxyproline + NADP+ <=> L-1-Pyrroline-3-hydroxy-5-carboxylate + NADPH + H+ (R03293, EC 1.5.1.2). Catalysed by pyrroline-5-carboxylate reductase: FOXG_02162, FOXG_11752, FOXG_12151.
* alpha-D-Ribose 1-phosphate <=> D-Ribose 5-phosphate (R01057, EC 5.4.2.2). Catalysed by phosphoglucomutase: FOXG_00670.
* UMP <=> Uridine. UMP + H2O <=> Uridine + Orthophosphate (R00963, EC 3.1.3.5). Catalysed by 5'/3'-nucleotidase: FOXG_21887.
* UMP <=> Uracil. UMP + Diphosphate <=> Uracil + 5-Phospho-alpha-D-ribose 1-diphosphate (R00966, EC 2.4.2.9). Catalysed by uracil phosphoribosyltransferase: FOXG_01418, FOXG_11479.
* UMP <=> Uridine. UTP + Uridine <=> UDP + UMP (R00967). Catalysed by uridine kinase: FOXG_10436.
* UMP <=> Uridine. GTP + Uridine <=> GDP + UMP (R00968, EC 2.7.1.48). Catalysed by uridine kinase: FOXG_10436.
* UMP <=> Uridine. ITP + Uridine <=> IDP + UMP (R00970). Catalysed by uridine kinase: FOXG_10436.
* UMP <=> Uridine. dGTP + Uridine <=> dGDP + UMP (R01880). Catalysed by uridine kinase: FOXG_10436.
* UMP <=> Uridine. dTTP + Uridine <=> dTDP + UMP (R02097). Catalysed by uridine kinase: FOXG_10436.
* UMP <=> Uridine. dCTP + Uridine <=> dCDP + UMP (R02327). Catalysed by uridine kinase: FOXG_10436.
* UMP <=> Uridine. dUTP + Uridine <=> dUDP + UMP (R02332). Catalysed by uridine kinase: FOXG_10436.
* Riboflavin <=> FMN. FMN + H2O <=> Riboflavin + Orthophosphate (R00548, EC 3.1.3.2). Catalysed by acid phosphatase: FOXG_09456, FOXG_12362, FOXG_12400; low molecular weight phosphotyrosine protein phosphatase: FOXG_05093.
* Thiamin diphosphate <=> Thiamin triphosphate. Thiamin diphosphate + ADP <=> Thiamin triphosphate + AMP (R11319, EC 2.7.4.3). Catalysed by adenylate kinase: FOXG_12661.

The pathway described above: Metabolic pathways - Fusarium oxysporum
KEGG pathway fox01100
